ML_bin_5_pep (JianfengLiu1/Biohydrogen_GEMs_iMeta): Lysine biosynthesis
Organism: an organism or community that the file does not name
3 reactions and 1 gene.
The model file names no subsystems; reactions are grouped by the subsystem or pathway that their identifiers have in BiGG, VMH, KEGG or MetaCyc, so a group may be only a fragment of its pathway.

1. L-2,3,4,5-tetrahydrodipicolinate N2-acetyltransferase, EC 2.3.1.-, 2.3.1.89
   Acetyl-CoA + H2O + 2,3,4,5-Tetrahydrodipicolinate <=> CoA + N-Acetyl-L-2-amino-6-oxopimelate  (cytosol)
   Rhea 13085, 13086; KEGG R04364; MetaNetX MNXR95864

2. E N-acetyl-L,L-diaminopimelate aminotransferase, EC 2.6.1.-
   L-Glutamate + N-Acetyl-L-2-amino-6-oxopimelate <=> 2-Oxoglutarate + N6-Acetyl-LL-2,6-diaminoheptanedioate  (cytosol)
   Genes: ML_bin_5_GM001335
   Rhea 25315, 25316; KEGG R04467; MetaNetX MNXR95434

3. N-acetyl-L,L-diaminopimelate deacetylase, EC 3.5.1.47
   H2O + N6-Acetyl-LL-2,6-diaminoheptanedioate <=> LL-2,6-Diaminoheptanedioate + Acetate  (cytosol)
   Rhea 20405, 20406; KEGG R02733; MetaNetX MNXR97140